De Novo Triacylglycerol Biosynthesis TG(i-21:0/i-18:0/i-15:0) (SMP0041425, PW042329)

Organism: Homo sapiens
Category: Metabolic

Summary:
A triglyceride (TG, triacylglycerol, TAG, or triacylglyceride) is an ester derived from glycerol and three fatty acids. Triglycerides are the main constituents of body fat in humans and other animals, as well as vegetable fat. They are also present in the blood to enable the bidirectional transference of adipose fat and blood glucose from the liver, and are a major component of human skin oils. (Wikipedia) De novo biosynthesis of triglycerides is also known as the phosphatidic acid pathway, and it is mainly associated with the liver and adipose tissue. All membrane-localized enzymes are coloured dark green in the image. First, dihydroxyacetone phosphate (or glycerone phosphate) from glycolysis is used by the cytosolic enzyme glycerol-3-phosphate dehydrogenase [NAD(+)] to synthesize sn-glycerol 3-phosphate. Second, the mitochondrial outer membrane enzyme glycerol-3-phosphate acyltransferase esterifies an acyl-group to the sn-1 position of sn-glycerol 3-phosphate to form 1-acyl-sn-glycerol 3-phosphate (lysophosphatidic acid or LPA). The next three steps are localized to the endoplasmic reticulum membrane. The enzyme 1-acyl-sn-glycerol-3-phosphate acyltransferase converts LPA into phosphatidic acid (1,2-diacyl-sn-glycerol 3-phosphate) by esterifying an acyl-group to the sn-2 position of the glycerol backbone. Next, magnesium-dependent phosphatidate phosphatase catalyzes the conversion of phosphatidic acid into diacylglycerol. Last, the enzyme diacylglycerol O-acyltransferase synthesizes triacylglycerol from diacylglycerol and a fatty acyl-CoA.

Proteins:
Glycerol-3-phosphate acyltransferase 1, mitochondrial (GPAM, Q9HCL2); Glycerol-3-phosphate dehydrogenase [NAD(+)], cytoplasmic (GPD1, P21695); 1-acyl-sn-glycerol-3-phosphate acyltransferase alpha (AGPAT1, Q99943); Diacylglycerol O-acyltransferase 1 (DGAT1, O75907); Phosphatidate phosphatase LPIN1 (LPIN1, Q14693)

Metabolites:
Coenzyme A; DG(i-21:0/i-18:0/0:0); Dihydroxyacetone phosphate; Glycerol 3-phosphate; Hydrogen Ion; Isoheneicosanoyl-CoA; Isooctadecanoyl-CoA; Isopentadecanoyl-CoA; LPA(i-21:0/0:0); NAD; NADH; PA(i-21:0/i-18:0); Phosphate; TG(i-21:0/i-18:0/i-15:0); Water

Reactions and transport:
1. NADH + Dihydroxyacetone phosphate + Hydrogen Ion => NAD + Glycerol 3-phosphate; catalyst: Glycerol-3-phosphate dehydrogenase [NAD(+)], cytoplasmic (GPD1)
2. Isoheneicosanoyl-CoA + Glycerol 3-phosphate => Coenzyme A + LPA(i-21:0/0:0); catalyst: Glycerol-3-phosphate acyltransferase 1, mitochondrial (GPAM)
3. Isooctadecanoyl-CoA + LPA(i-21:0/0:0) => Coenzyme A + PA(i-21:0/i-18:0); catalyst: 1-acyl-sn-glycerol-3-phosphate acyltransferase alpha (AGPAT1)
4. Water + PA(i-21:0/i-18:0) => DG(i-21:0/i-18:0/0:0) + Phosphate; catalyst: Phosphatidate phosphatase LPIN1 (LPIN1)
5. DG(i-21:0/i-18:0/0:0) + Isopentadecanoyl-CoA => Coenzyme A + TG(i-21:0/i-18:0/i-15:0); catalyst: Diacylglycerol O-acyltransferase 1 (DGAT1)

Linked pathways:
Glycolysis via Dihydroxyacetone phosphate

References:
PMID 18238778, PMID 21873652, PMID 16214399, PMID 8944226, PMID 24549054, PMID 7772607, PMID 14702039, PMID 17974005